EMBL GEMs Clostridium saccharogumia DSM 17460: Fatty acid activation
Organism: Clostridium saccharogumia DSM 17460
5 reactions and 1 gene.
The model file names no subsystems; reactions are grouped by the subsystem or pathway that their identifiers have in BiGG, VMH, KEGG or MetaCyc, so a group may be only a fragment of its pathway.

- ATP + Coenzyme A + Hexadecanoate (n-C16:0) → AMP + Palmitoyl-CoA (n-C16:0CoA) + Diphosphate in the cytosol. Fatty acid  CoA ligase  hexadecanoate (EC 6.2.1.3), encoded by WP_084300784.1.
- ATP + Coenzyme A + Hexadecenoate (n-C16:1) → AMP + Hexadecenoyl-CoA (n-C16:1CoA) + Diphosphate in the cytosol. Fatty acid  CoA ligase  hexadecenoate, encoded by WP_084300784.1.
- ATP + Coenzyme A + Octadecanoate (n-C18:0) → AMP + Diphosphate + Stearoyl-CoA (n-C18:0CoA) in the cytosol. Fatty acid  CoA ligase  octadecanoate (EC 6.2.1.3), encoded by WP_084300784.1.
- ATP + Coenzyme A + Arachidic acid → AMP + Diphosphate + Arachidyl coenzyme A in the cytosol. Fatty-acid--CoA ligase, encoded by WP_084300784.1.
- ATP + Coenzyme A + Octanoate (n-C8:0) → AMP + Octanoyl-CoA (n-C8:0CoA) + Diphosphate in the cytosol. Fatty-acid--CoA ligase (octanoate) (EC 6.2.1.3), encoded by WP_084300784.1.